The Consensus Genome-Scale Metabolic Model of Yeast (hongzhonglu/digital_cell_course): Arginine biosynthesis
Organism: Saccharomyces cerevisiae S288C
8 reactions and 7 genes.

- acetyl-CoA + L-glutamate ⇌ CoA + H+ + N-acetyl-L-glutamate in the mitochondrion. N-acteylglutamate synthase (EC 2.3.1.1, 2.3.1.35), encoded by ARG2 or ARG7. KEGG R00259; MetaNetX MNXR95259.
- ATP + N-acetyl-L-glutamate → ADP + N-acetyl-L-gamma-glutamyl phosphate in the mitochondrion. acetylglutamate kinase (EC 1.2.1.38, 2.7.2.8), encoded by ARG56. KEGG R02649; MetaNetX MNXR95256.
- H+ + N-acetyl-L-gamma-glutamyl phosphate + NADPH → 2-acetamido-5-oxopentanoate + NADP(+) + phosphate in the mitochondrion. N-acetyl-g-glutamyl-phosphate reductase (EC 1.2.1.38, 2.7.2.8), encoded by ARG56. KEGG R03443; MetaNetX MNXR95530.
- 2-acetamido-5-oxopentanoate + L-glutamate → 2-oxoglutarate + N(2)-acetyl-L-ornithine in the mitochondrion. acteylornithine transaminase (EC 2.6.1.11), encoded by ARG8. KEGG R02283; MetaNetX MNXR95388.
- L-glutamate + N(2)-acetyl-L-ornithine → N-acetyl-L-glutamate + ornithine in the mitochondrion. ornithine transacetylase (EC 2.3.1.1, 2.3.1.35), encoded by ARG7. KEGG R02282; MetaNetX MNXR102221.
- carbamoyl phosphate + ornithine → H+ + L-citrulline + phosphate in the cytoplasm. ornithine carbamoyltransferase (EC 2.1.3.3), encoded by ARG3. KEGG R01398; MetaNetX MNXR102137.
- ATP + L-aspartate + L-citrulline ⇌ (N(omega)-L-arginino)succinic acid + AMP + diphosphate + H+ in the cytoplasm. argininosuccinate synthase (EC 6.3.4.5), encoded by ARG1. PMID 35347. KEGG R01954; MetaNetX MNXR138060. MetaNetX ID curated (PR #220)
- (N(omega)-L-arginino)succinic acid ⇌ fumarate + L-arginine in the cytoplasm. argininosuccinate lyase (EC 4.3.2.1), encoded by ARG4. KEGG R01086; MetaNetX MNXR138059. MetaNetX ID curated (PR #220)

Genes: ARG56, ARG8, ARG4, ARG1, ARG2, ARG7, ARG3